Oxidative phosphorylation - Capnocytophaga sp. H2931
KEGG pathway capq00190
Organism: Capnocytophaga sp. H2931 (Prokaryotes > Bacteria > Bacteroidota > Capnocytophaga)
The steps and any description are KEGG's general ones. This genome's genes are matched to them by orthology.
Class: Metabolism > Energy metabolism

Reactions
* Succinate + Quinone => Fumarate + Hydroquinone. Quinone + Succinate <=> Hydroquinone + Fumarate (R02164, EC 1.3.5.1). Catalysed by succinate dehydrogenase flavoprotein subunit: sdhA (CGC52_02975); succinate dehydrogenase iron-sulfur subunit: CGC52_02965; succinate dehydrogenase cytochrome b subunit: CGC52_02980.

Other genes on the map
* CGC52_01880: cytochrome C oxidase Cbb3 [K15862; EC 7.1.1.9]
* CGC52_01875: CcoQ/FixQ family Cbb3-type cytochrome c oxidase assembly chaperone [K00407]
* CGC52_01870: cytochrome C oxidase subunit III [K00406]
* CGC52_04845: F0F1 ATP synthase subunit alpha [K02111; EC 7.1.2.2, 7.2.2.1]
* CGC52_04815: F0F1 ATP synthase subunit beta [K02112; EC 7.1.2.2, 7.2.2.1]
* atpG (CGC52_04835): ATP synthase F1 subunit gamma [K02115]
* atpH (CGC52_04860): ATP synthase F1 subunit delta [K02113]
* CGC52_04810: hypothetical protein [K02114]
* atpB (CGC52_04875): ATP synthase F0 subunit A [K02108]
* atpF (CGC52_04865): ATP synthase F0 subunit B [K02109]
* atpE (CGC52_04870): ATP synthase F0 subunit C [K02110]
* CGC52_01895: inorganic pyrophosphatase [K01507; EC 3.6.1.1]
* ppk1 (CGC52_00195): polyphosphate kinase 1 [K00937; EC 2.7.4.1]

Modules complete in this genome
* Cytochrome c oxidase, cbb3-type (M00156)
* F-type ATPase, prokaryotes and chloroplasts (M00157)
